Microbial metabolism in diverse environments - Acinetobacter sp. ASP199
KEGG pathway acaq01120
Organism: Acinetobacter sp. ASP199 (Prokaryotes > Bacteria > other Gammaproteobacteria > Acinetobacter)
Projected from a reference pathway through KEGG orthologs, so not all of it need apply to this organism.
Only part of this genome's gene assignments is listed here.
Class: Pathway map

## Benzoate degradation, benzoate => catechol / methylbenzoate => methylcatechol (module M00551, complete in this genome)
(1) Benzoate <=> (1R,6S)-1,6-Dihydroxycyclohexa-2,4-diene-1-carboxylate. Benzoate + NADH + H+ + Oxygen <=> (1R,6S)-1,6-Dihydroxycyclohexa-2,4-diene-1-carboxylate + NAD+ (R05621, EC 1.14.12.10). Catalysed by benzoate/toluate 1,2-dioxygenase subunit alpha: benA (IHE35_07300); benzoate/toluate 1,2-dioxygenase subunit beta: benB (IHE35_07305).
(2) (1R,6S)-1,6-Dihydroxycyclohexa-2,4-diene-1-carboxylate <=> Catechol. Reaction R00813.
(3) New starting compound: Toluate <=> cis-1,2-Dihydroxy-4-methylcyclohexa-3,5-diene-1-carboxylate. Toluate + Oxygen + NADH + H+ <=> cis-1,2-Dihydroxy-4-methylcyclohexa-3,5-diene-1-carboxylate + NAD+ (R05290, EC 1.14.12.-). Catalysed by benzoate/toluate 1,2-dioxygenase subunit alpha: benA; benzoate/toluate 1,2-dioxygenase subunit beta: benB.
(4) cis-1,2-Dihydroxy-4-methylcyclohexa-3,5-diene-1-carboxylate <=> 4-Methylcatechol. Reaction R05292.
(5) New starting compound: o-Toluate <=> 1,2-Dihydroxy-6-methylcyclohexa-3,5-dienecarboxylate. o-Toluate + Oxygen + NADH + H+ <=> 1,2-Dihydroxy-6-methylcyclohexa-3,5-dienecarboxylate + NAD+ (R05428, EC 1.14.12.-). Catalysed by benzoate/toluate 1,2-dioxygenase subunit alpha: benA; benzoate/toluate 1,2-dioxygenase subunit beta: benB.
(6) 1,2-Dihydroxy-6-methylcyclohexa-3,5-dienecarboxylate <=> 2,3-Dihydroxytoluene. Reaction R05314.
(7) New starting compound: m-Methylbenzoate <=> 1,6-Dihydroxy-5-methylcyclohexa-2,4-dienecarboxylate. m-Methylbenzoate + NADH + Oxygen + H+ <=> 1,6-Dihydroxy-5-methylcyclohexa-2,4-dienecarboxylate + NAD+ (R05665, EC 1.14.12.-). Catalysed by benzoate/toluate 1,2-dioxygenase subunit alpha: benA; benzoate/toluate 1,2-dioxygenase subunit beta: benB.
(8) 1,6-Dihydroxy-5-methylcyclohexa-2,4-dienecarboxylate <=> 2,3-Dihydroxytoluene. Reaction R05309.

## Pentose phosphate pathway, non-oxidative phase, fructose-6P => ribose-5P (module M00007, partly present)
(1) D-Fructose 6-phosphate + D-Glyceraldehyde 3-phosphate <=> D-Erythrose 4-phosphate + D-Xylulose 5-phosphate (R01067, EC 2.2.1.1). Catalysed by transketolase: tkt (IHE35_05620).
(2) D-Erythrose 4-phosphate + D-Fructose 6-phosphate <=> Sedoheptulose 7-phosphate + D-Glyceraldehyde 3-phosphate. Reaction R08575.
(3) Sedoheptulose 7-phosphate + D-Glyceraldehyde 3-phosphate <=> D-Ribose 5-phosphate + D-Xylulose 5-phosphate (R01641, EC 2.2.1.1). Catalysed by transketolase: tkt.
(4) D-Xylulose 5-phosphate <=> D-Ribulose 5-phosphate. Reaction R01529.
(5) D-Ribulose 5-phosphate <=> D-Ribose 5-phosphate. D-Ribose 5-phosphate <=> D-Ribulose 5-phosphate (R01056, EC 5.3.1.6). Catalysed by ribose 5-phosphate isomerase A: rpiA (IHE35_06270).

## Catechol ortho-cleavage, catechol => 3-oxoadipate (module M00568, partly present)
(1) Catechol <=> cis,cis-Muconate. Catechol + Oxygen <=> cis,cis-Muconate (R00817, EC 1.13.11.1). Catalysed by catechol 1,2-dioxygenase: catA (IHE35_07295).
(2) cis,cis-Muconate <=> (S)-5-Oxo-2,5-dihydrofuran-2-acetate. Reaction R06989.
(3) (S)-5-Oxo-2,5-dihydrofuran-2-acetate <=> 2-Oxo-2,3-dihydrofuran-5-acetate (R06990, EC 5.3.3.4). Catalysed by muconolactone D-isomerase: catC (IHE35_07290).
(4) 2-Oxo-2,3-dihydrofuran-5-acetate <=> 3-Oxoadipate. Reaction R02991.

## Further reactions
- Acetyl-CoA <=> Malonyl-CoA. ATP + Acetyl-CoA + HCO3- <=> ADP + Orthophosphate + Malonyl-CoA (R00742, EC 6.4.1.2). Catalysed by acetyl-CoA carboxylase, biotin carboxylase subunit: accC (IHE35_06415); acetyl-CoA carboxylase biotin carboxyl carrier protein: accB (IHE35_06420).
- 3-Hydroxypropionyl-CoA <=> Propenoyl-CoA. 3-Hydroxypropionyl-CoA <=> Propenoyl-CoA + H2O (R03045, EC 4.2.1.17). Catalysed by 3-hydroxyacyl-CoA dehydrogenase / enoyl-CoA hydratase / 3-hydroxybutyryl-CoA epimerase / enoyl-CoA isomerase: fadB (IHE35_01090).
- Succinate <=> Fumarate. Quinone + Succinate <=> Hydroquinone + Fumarate (R02164, EC 1.3.5.1). Catalysed by succinate dehydrogenase membrane anchor subunit: sdhD (IHE35_03955).
- Fumarate <=> (S)-Malate. (S)-Malate <=> Fumarate + H2O (R01082, EC 4.2.1.2). Catalysed by fumarate hydratase, class II: fumC (IHE35_06680).
- Crotonoyl-CoA <=> (S)-3-Hydroxybutanoyl-CoA. (S)-3-Hydroxybutanoyl-CoA <=> Crotonoyl-CoA + H2O (R03026, EC 4.2.1.17). Catalysed by 3-hydroxyacyl-CoA dehydrogenase / enoyl-CoA hydratase / 3-hydroxybutyryl-CoA epimerase / enoyl-CoA isomerase: fadB.
- (S)-3-Hydroxybutanoyl-CoA <=> Acetoacetyl-CoA. (S)-3-Hydroxybutanoyl-CoA + NAD+ <=> Acetoacetyl-CoA + NADH + H+ (R01975, EC 1.1.1.35). Catalysed by 3-hydroxyacyl-CoA dehydrogenase / enoyl-CoA hydratase / 3-hydroxybutyryl-CoA epimerase / enoyl-CoA isomerase: fadB.
- Acetoacetyl-CoA <=> Acetyl-CoA. 2 Acetyl-CoA <=> CoA + Acetoacetyl-CoA (R00238, EC 2.3.1.16). Catalysed by acetyl-CoA acyltransferase: fadA (IHE35_01085).
- Pyruvate <=> Phosphoenolpyruvate. ATP + Pyruvate + H2O <=> AMP + Phosphoenolpyruvate + Orthophosphate (R00199, EC 2.7.9.2). Catalysed by pyruvate, water dikinase: ppsA (IHE35_08300).
- Phosphoenolpyruvate <=> Oxaloacetate. Orthophosphate + Oxaloacetate <=> H2O + Phosphoenolpyruvate + CO2 (R00345, EC 4.1.1.31). Catalysed by phosphoenolpyruvate carboxylase: ppc (IHE35_14355).
- Succinate <=> Succinyl-CoA. ATP + Succinate + CoA <=> ADP + Orthophosphate + Succinyl-CoA (R00405, EC 6.2.1.5). Catalysed by succinyl-CoA synthetase alpha subunit: sucD (IHE35_03990); succinyl-CoA synthetase beta subunit: sucC (IHE35_03985).
- Oxaloacetate + Acetyl-CoA <=> Citrate. Citrate + CoA <=> Acetyl-CoA + H2O + Oxaloacetate (R00351, EC 2.3.3.1). Catalysed by citrate synthase: gltA (IHE35_03945).
- 2-Oxoglutarate <=> L-Glutamate. L-Glutamate + NADP+ + H2O <=> 2-Oxoglutarate + Ammonia + NADPH + H+ (R00248, EC 1.4.1.13, 1.4.1.4). Catalysed by glutamate dehydrogenase (NADP+): gdhA (IHE35_04205); glutamate synthase (NADPH) large chain: gltB (IHE35_13170); glutamate synthase (NADPH) small chain: IHE35_13165.
- 3-Phospho-D-glyceroyl phosphate <=> D-Glyceraldehyde 3-phosphate. D-Glyceraldehyde 3-phosphate + Orthophosphate + NAD+ <=> 3-Phospho-D-glyceroyl phosphate + NADH + H+ (R01061, EC 1.2.1.12). Catalysed by glyceraldehyde 3-phosphate dehydrogenase (phosphorylating): IHE35_04835.
- D-Fructose 1,6-bisphosphate <=> D-Fructose 6-phosphate. D-Fructose 1,6-bisphosphate + H2O <=> D-Fructose 6-phosphate + Orthophosphate (R00762, EC 3.1.3.11). Catalysed by fructose-1,6-bisphosphatase I: IHE35_09960.
- Phenylacetyl-CoA <=> 2-(1,2-Epoxy-1,2-dihydrophenyl)acetyl-CoA. Phenylacetyl-CoA + Oxygen + NADPH + H+ <=> 2-(1,2-Epoxy-1,2-dihydrophenyl)acetyl-CoA + H2O + NADP+ (R09838, EC 1.14.13.149). Catalysed by ring-1,2-phenylacetyl-CoA epoxidase subunit PaaA: paaA (IHE35_04260); ring-1,2-phenylacetyl-CoA epoxidase subunit PaaB: paaB (IHE35_04265).
- 5-Carboxy-2-pentenoyl-CoA <=> (3S)-3-Hydroxyadipyl-CoA. 5-Carboxy-2-pentenoyl-CoA + H2O <=> (3S)-3-Hydroxyadipyl-CoA (R06942, EC 4.2.1.17). Catalysed by 3-hydroxyacyl-CoA dehydrogenase / enoyl-CoA hydratase / 3-hydroxybutyryl-CoA epimerase / enoyl-CoA isomerase: fadB.
- (3S)-3-Hydroxyadipyl-CoA <=> 3-Oxoadipyl-CoA. (3S)-3-Hydroxyadipyl-CoA + NAD+ <=> 3-Oxoadipyl-CoA + NADH + H+ (R06941, EC 1.1.1.35). Catalysed by 3-hydroxyacyl-CoA dehydrogenase / enoyl-CoA hydratase / 3-hydroxybutyryl-CoA epimerase / enoyl-CoA isomerase: fadB.
- 3-Oxoadipyl-CoA <=> Succinyl-CoA. Succinyl-CoA + Acetyl-CoA <=> CoA + 3-Oxoadipyl-CoA (R00829, EC 2.3.1.16, 2.3.1.174). Catalysed by acetyl-CoA acyltransferase: fadA; 3-oxoadipyl-CoA thiolase: pcaF (IHE35_07335).
- Acetate <=> Acetyl-CoA. ATP + Acetate + CoA <=> AMP + Diphosphate + Acetyl-CoA (R00235, EC 6.2.1.1). Catalysed by acetyl-CoA synthetase: acs (IHE35_00720).
- 10-Formyltetrahydrofolate <=> 5,10-Methenyltetrahydrofolate. 5,10-Methenyltetrahydrofolate + H2O <=> 10-Formyltetrahydrofolate + H+ (R01655, EC 3.5.4.9). Catalysed by methylenetetrahydrofolate dehydrogenase (NADP+) / methenyltetrahydrofolate cyclohydrolase: folD (IHE35_04090).
- 5,10-Methenyltetrahydrofolate <=> 5,10-Methylenetetrahydrofolate. 5,10-Methylenetetrahydrofolate + NADP+ <=> 5,10-Methenyltetrahydrofolate + NADPH (R01220, EC 1.5.1.5). Catalysed by methylenetetrahydrofolate dehydrogenase (NADP+) / methenyltetrahydrofolate cyclohydrolase: folD.
- 5,10-Methylenetetrahydrofolate <=> 5-Methyltetrahydrofolate. 5-Methyltetrahydrofolate + NAD+ <=> 5,10-Methylenetetrahydrofolate + NADH + H+ (R07168, EC 1.5.1.54). Catalysed by methylenetetrahydrofolate reductase (NADH): metF (IHE35_10225).
- 4-Phospho-L-aspartate <=> L-Aspartate 4-semialdehyde. L-Aspartate 4-semialdehyde + Orthophosphate + NADP+ <=> 4-Phospho-L-aspartate + NADPH + H+ (R02291, EC 1.2.1.11). Catalysed by aspartate-semialdehyde dehydrogenase: asd (IHE35_01910).
- Sulfate <=> Adenylyl sulfate. ATP + Sulfate <=> Diphosphate + Adenylyl sulfate (R00529, EC 2.7.7.4). Catalysed by sulfate adenylyltransferase subunit 2: cysD (IHE35_04035).
- Nitrite <=> Ammonia. Ammonia + 3 NAD+ + 2 H2O <=> Nitrite + 3 NADH + 3 H+ (R00787, EC 1.7.1.4). Catalysed by nitrite reductase [NAD(P)H] large subunit: nirD (IHE35_07060).
- Nitrite <=> Ammonia. Ammonia + 3 NADP+ + 2 H2O <=> Nitrite + 3 NADPH + 3 H+ (R00789, EC 1.7.1.4). Catalysed by nitrite reductase [NAD(P)H] large subunit: nirD.
- 2-Methylcitrate <=> 2-Methyl-trans-aconitate. 2-Methylcitrate <=> 2-Methyl-trans-aconitate + H2O (R11263, EC 4.2.1.117). Catalysed by 2-methylcitrate dehydratase (2-methyl-trans-aconitate forming): acnD (IHE35_11385).
- 2-Methyl-trans-aconitate <=> (Z)-But-2-ene-1,2,3-tricarboxylate (R11264, EC 5.3.3.-). Catalysed by 2-methylaconitate isomerase: prpF (IHE35_03650).
- (S)-Malate <=> Glyoxylate. (S)-Malate + CoA <=> Acetyl-CoA + H2O + Glyoxylate (R00472, EC 2.3.3.9). Catalysed by malate synthase: IHE35_08550.
- Pyruvate <=> Acetyl-CoA. Pyruvate + CoA + NAD+ <=> Acetyl-CoA + CO2 + NADH + H+ (R00209, EC 1.2.1.104). Catalysed by pyruvate dehydrogenase E1 component: aceE (IHE35_00630); dihydrolipoyl dehydrogenase: lpdA (IHE35_03980).
- 4-Methylcatechol <=> 3-Methyl-cis,cis-hexadienedioate. 4-Methylcatechol + Oxygen <=> 3-Methyl-cis,cis-hexadienedioate (R05299, EC 1.13.11.1). Catalysed by catechol 1,2-dioxygenase: catA.
- L-Glutamate <=> L-Glutamine. 2 L-Glutamate + NADP+ <=> L-Glutamine + 2-Oxoglutarate + NADPH + H+ (R00114, EC 1.4.1.13). Catalysed by glutamate synthase (NADPH) large chain: gltB; glutamate synthase (NADPH) small chain: IHE35_13165.
- 2-Oxoglutarate <=> Succinyl-CoA. 2-Oxoglutarate + CoA + NAD+ <=> Succinyl-CoA + CO2 + NADH + H+ (R08549, EC 1.2.1.105). Catalysed by dihydrolipoyl dehydrogenase: lpdA; 2-oxoglutarate dehydrogenase E2 component (dihydrolipoamide succinyltransferase): odhB (IHE35_03975).
- 5-Aminolevulinate <=> Porphobilinogen. 2 5-Aminolevulinate <=> Porphobilinogen + 2 H2O (R00036, EC 4.2.1.24). Catalysed by porphobilinogen synthase: hemB (IHE35_03380).
- Porphobilinogen <=> Hydroxymethylbilane. 4 Porphobilinogen + H2O <=> Hydroxymethylbilane + 4 Ammonia (R00084, EC 2.5.1.61). Catalysed by hydroxymethylbilane synthase: hemC (IHE35_01145).
- L-Serine <=> O-Acetyl-L-serine. L-Serine + Acetyl-CoA <=> O-Acetyl-L-serine + CoA (R00586, EC 2.3.1.30). Catalysed by serine O-acetyltransferase: cysE (IHE35_05770).
- Hydrogen sulfide + O-Acetyl-L-serine <=> Acetate + L-Cysteine. O-Acetyl-L-serine + Hydrogen sulfide <=> L-Cysteine + Acetate (R00897, EC 2.5.1.47). Catalysed by cysteine synthase: cysK (IHE35_07415).
- 2-Phospho-D-glycerate <=> 3-Phospho-D-glycerate (R01518, EC 5.4.2.12). Catalysed by 2,3-bisphosphoglycerate-independent phosphoglycerate mutase: IHE35_13590.
- Toluate <=> cis-1,2-Dihydroxy-4-methylcyclohexa-3,5-diene-1-carboxylate. Toluate + Oxygen + NADPH + H+ <=> cis-1,2-Dihydroxy-4-methylcyclohexa-3,5-diene-1-carboxylate + NADP+ (R05291, EC 1.14.12.-). Catalysed by benzoate/toluate 1,2-dioxygenase subunit alpha: benA; benzoate/toluate 1,2-dioxygenase subunit beta: benB.
- 4-Maleylacetoacetate <=> 4-Fumarylacetoacetate (R03181, EC 5.2.1.2). Catalysed by maleylacetoacetate isomerase: maiA (IHE35_03440).
- Benzoate <=> (1R,6S)-1,6-Dihydroxycyclohexa-2,4-diene-1-carboxylate. Benzoate + NADPH + H+ + Oxygen <=> (1R,6S)-1,6-Dihydroxycyclohexa-2,4-diene-1-carboxylate + NADP+ (R05622, EC 1.14.12.10). Catalysed by benzoate/toluate 1,2-dioxygenase subunit alpha: benA; benzoate/toluate 1,2-dioxygenase subunit beta: benB.
- 3-Hydroxypimeloyl-CoA <=> 3-Oxopimeloyl-CoA. 3-Hydroxypimeloyl-CoA + NAD+ <=> 3-Oxopimeloyl-CoA + NADH + H+ (R05305, EC 1.1.1.35). Catalysed by 3-hydroxyacyl-CoA dehydrogenase / enoyl-CoA hydratase / 3-hydroxybutyryl-CoA epimerase / enoyl-CoA isomerase: fadB.
- 3-Oxopimeloyl-CoA <=> Glutaryl-CoA. 3-Oxopimeloyl-CoA + CoA <=> Glutaryl-CoA + Acetyl-CoA (R05586, EC 2.3.1.16). Catalysed by acetyl-CoA acyltransferase: fadA.
- Urea <=> HCO3- + Ammonia. Urea + 2 H2O <=> HCO3- + 2 Ammonia (R13420, EC 3.5.1.5). Catalysed by urease subunit alpha: ureC (IHE35_07355); urease subunit gamma: ureA (IHE35_07365).
- 3-Oxoadipate <=> 3-Oxoadipyl-CoA. Succinyl-CoA + 3-Oxoadipate <=> Succinate + 3-Oxoadipyl-CoA (R02990, EC 2.8.3.6). Catalysed by 3-oxoadipate CoA-transferase, alpha subunit: IHE35_07325.
- D-Glucose 1-phosphate <=> UDP-glucose. UTP + D-Glucose 1-phosphate <=> Diphosphate + UDP-glucose (R00289, EC 2.7.7.9). Catalysed by UTP--glucose-1-phosphate uridylyltransferase: galU (IHE35_14155).
- O-Phospho-L-serine <=> L-Serine. O-Phospho-L-serine + H2O <=> L-Serine + Orthophosphate (R00582, EC 3.1.3.3). Catalysed by phosphoserine phosphatase: serB (IHE35_00335); phosphoserine / homoserine phosphotransferase: thrH (IHE35_03615).
- L-Homoserine <=> O-Phospho-L-homoserine. ATP + L-Homoserine <=> ADP + O-Phospho-L-homoserine (R01771, EC 2.7.1.39). Catalysed by phosphoserine / homoserine phosphotransferase: thrH.
- L-Homoserine <=> O-Succinyl-L-homoserine. Succinyl-CoA + L-Homoserine <=> CoA + O-Succinyl-L-homoserine (R01777, EC 2.3.1.46). Catalysed by homoserine O-acetyltransferase/O-succinyltransferase: IHE35_02110.
- N-Succinyl-LL-2,6-diaminoheptanedioate <=> LL-2,6-Diaminoheptanedioate. N-Succinyl-LL-2,6-diaminoheptanedioate + H2O <=> Succinate + LL-2,6-Diaminoheptanedioate (R02734, EC 3.5.1.18). Catalysed by succinyl-diaminopimelate desuccinylase: dapE (IHE35_10925).
- LL-2,6-Diaminoheptanedioate <=> meso-2,6-Diaminoheptanedioate (R02735, EC 5.1.1.7). Catalysed by diaminopimelate epimerase: dapF (IHE35_10155).
- 7-Methyl-3-oxo-6-octenoyl-CoA <=> 5-Methylhex-4-enoyl-CoA + Acetyl-CoA. 7-Methyl-3-oxo-6-octenoyl-CoA + CoA <=> 5-Methylhex-4-enoyl-CoA + Acetyl-CoA (R08091, EC 2.3.1.16). Catalysed by acetyl-CoA acyltransferase: fadA.
- (2E)-5-Methylhexa-2,4-dienoyl-CoA <=> 3-Hydroxy-5-methylhex-4-enoyl-CoA. (2E)-5-Methylhexa-2,4-dienoyl-CoA + H2O <=> 3-Hydroxy-5-methylhex-4-enoyl-CoA (R08093, EC 4.2.1.17). Catalysed by 3-hydroxyacyl-CoA dehydrogenase / enoyl-CoA hydratase / 3-hydroxybutyryl-CoA epimerase / enoyl-CoA isomerase: fadB.
- 3-Hydroxy-5-methylhex-4-enoyl-CoA <=> 5-Methyl-3-oxo-4-hexenoyl-CoA. 3-Hydroxy-5-methylhex-4-enoyl-CoA + NAD+ <=> 5-Methyl-3-oxo-4-hexenoyl-CoA + NADH + H+ (R08094, EC 1.1.1.35). Catalysed by 3-hydroxyacyl-CoA dehydrogenase / enoyl-CoA hydratase / 3-hydroxybutyryl-CoA epimerase / enoyl-CoA isomerase: fadB.
- 5-Methyl-3-oxo-4-hexenoyl-CoA <=> 3-Methylcrotonyl-CoA. 5-Methyl-3-oxo-4-hexenoyl-CoA + CoA <=> 3-Methylcrotonyl-CoA + Acetyl-CoA (R08095, EC 2.3.1.16). Catalysed by acetyl-CoA acyltransferase: fadA.
- O-Phospho-L-serine <=> 3-Phosphonooxypyruvate. O-Phospho-L-serine + 2-Oxoglutarate <=> 3-Phosphonooxypyruvate + L-Glutamate (R04173, EC 2.6.1.52). Catalysed by phosphoserine aminotransferase: serC (IHE35_10070).
- 2,3,4,5-Tetrahydrodipicolinate <=> (2S,4S)-4-Hydroxy-2,3,4,5-tetrahydrodipicolinate. 2,3,4,5-Tetrahydrodipicolinate + NAD+ + H2O <=> (2S,4S)-4-Hydroxy-2,3,4,5-tetrahydrodipicolinate + NADH + H+ (R04198, EC 1.17.1.8). Catalysed by 4-hydroxy-tetrahydrodipicolinate reductase: dapB (IHE35_14315).
- 2,3,4,5-Tetrahydrodipicolinate <=> (2S,4S)-4-Hydroxy-2,3,4,5-tetrahydrodipicolinate. 2,3,4,5-Tetrahydrodipicolinate + NADP+ + H2O <=> (2S,4S)-4-Hydroxy-2,3,4,5-tetrahydrodipicolinate + NADPH + H+ (R04199, EC 1.17.1.8). Catalysed by 4-hydroxy-tetrahydrodipicolinate reductase: dapB.
- 2,3,4,5-Tetrahydrodipicolinate <=> N-Succinyl-2-L-amino-6-oxoheptanedioate. Succinyl-CoA + 2,3,4,5-Tetrahydrodipicolinate + H2O <=> CoA + N-Succinyl-2-L-amino-6-oxoheptanedioate (R04365, EC 2.3.1.117). Catalysed by 2,3,4,5-tetrahydropyridine-2,6-dicarboxylate N-succinyltransferase: dapD (IHE35_09825).
- Benzoylacetyl-CoA <=> Benzoyl-CoA. Benzoylacetyl-CoA + CoA <=> Benzoyl-CoA + Acetyl-CoA (R05506, EC 2.3.1.16). Catalysed by acetyl-CoA acyltransferase: fadA.
- 4-Chlorocatechol <=> 3-Chloro-cis,cis-muconate. 4-Chlorocatechol + Oxygen <=> 3-Chloro-cis,cis-muconate (R04258, EC 1.13.11.1). Catalysed by catechol 1,2-dioxygenase: catA.
- 2-Fluorobenzoate <=> 2-Fluorocyclohexadiene-cis,cis-1,2-diol-1-carboxylate. 2-Fluorobenzoate + NADH + H+ + Oxygen <=> 2-Fluorocyclohexadiene-cis,cis-1,2-diol-1-carboxylate + NAD+ (R08100, EC 1.14.12.10). Catalysed by benzoate/toluate 1,2-dioxygenase subunit alpha: benA; benzoate/toluate 1,2-dioxygenase subunit beta: benB.
- 2-Fluorobenzoate <=> 6-Fluorocyclohexadiene-cis,cis-1,2-diol-1-carboxylate. 2-Fluorobenzoate + NADH + H+ + Oxygen <=> 6-Fluorocyclohexadiene-cis,cis-1,2-diol-1-carboxylate + NAD+ (R08101, EC 1.14.12.10). Catalysed by benzoate/toluate 1,2-dioxygenase subunit alpha: benA; benzoate/toluate 1,2-dioxygenase subunit beta: benB.
- 3-Fluorocatechol <=> 2-Fluoro-cis,cis-muconate. 3-Fluorocatechol + Oxygen <=> 2-Fluoro-cis,cis-muconate (R08114, EC 1.13.11.1). Catalysed by catechol 1,2-dioxygenase: catA.
- 4-Fluorocatechol <=> 3-Fluoro-cis,cis-muconate. 4-Fluorocatechol + Oxygen <=> 3-Fluoro-cis,cis-muconate (R08115, EC 1.13.11.1). Catalysed by catechol 1,2-dioxygenase: catA.
- 3-Fluorobenzoate <=> 3-Fluorocyclohexadiene-cis,cis-1,2-diol-1-carboxylate. 3-Fluorobenzoate + NADH + Oxygen + H+ <=> 3-Fluorocyclohexadiene-cis,cis-1,2-diol-1-carboxylate + NAD+ (R08108, EC 1.14.12.10). Catalysed by benzoate/toluate 1,2-dioxygenase subunit alpha: benA; benzoate/toluate 1,2-dioxygenase subunit beta: benB.
- 3-Fluorobenzoate <=> 5-Fluorocyclohexadiene-cis,cis-1,2-diol-1-carboxylate. 3-Fluorobenzoate + NADH + H+ + Oxygen <=> 5-Fluorocyclohexadiene-cis,cis-1,2-diol-1-carboxylate + NAD+ (R08109, EC 1.14.12.10). Catalysed by benzoate/toluate 1,2-dioxygenase subunit alpha: benA; benzoate/toluate 1,2-dioxygenase subunit beta: benB.
- 4-Fluorobenzoate <=> 4-Fluorocyclohexadiene-cis,cis-1,2-diol-1-carboxylate. 4-Fluorobenzoate + NADH + H+ + Oxygen <=> 4-Fluorocyclohexadiene-cis,cis-1,2-diol-1-carboxylate + NAD+ (R08110, EC 1.14.12.10). Catalysed by benzoate/toluate 1,2-dioxygenase subunit alpha: benA; benzoate/toluate 1,2-dioxygenase subunit beta: benB.
- Tetrachlorocatechol <=> Tetrachloro-cis,cis-muconate. Tetrachlorocatechol + Oxygen <=> Tetrachloro-cis,cis-muconate (R09134, EC 1.13.11.1). Catalysed by catechol 1,2-dioxygenase: catA.
- Methanesulfonic acid <=> Sulfite. Methanesulfonic acid + Reduced FMN + Oxygen <=> FMN + Sulfite + H2O + Formaldehyde (R10206, EC 1.14.14.34, 1.14.14.5). Catalysed by alkanesulfonate monooxygenase: ssuD (IHE35_00180).
- 3,24-Dioxocholest-4-en-26-oyl-CoA <=> 3-Oxochol-4-en-24-oyl-CoA. 3,24-Dioxocholest-4-en-26-oyl-CoA + CoA <=> 3-Oxochol-4-en-24-oyl-CoA + Propanoyl-CoA (R13467, EC 2.3.1.16). Catalysed by acetyl-CoA acyltransferase: fadA.
- 3,22-Dioxochol-4-en-24-oyl-CoA <=> 3-Oxopregnene-20-carboxyl-CoA. 3,22-Dioxochol-4-en-24-oyl-CoA + CoA <=> 3-Oxopregnene-20-carboxyl-CoA + Acetyl-CoA (R13471, EC 2.3.1.16). Catalysed by acetyl-CoA acyltransferase: fadA.
- 3-[(3aS,4S,5R,7aS)-5-Hydroxy-7a-methyl-1-oxooctahydro-1H-inden-4-yl]-3-oxopropanoyl-CoA <=> (3aS,4S,5R,7aS)-5-Hydroxy-7a-methyl-1-oxooctahydro-1H-indene-4-carboxyl-CoA + Acetyl-CoA. 3-[(3aS,4S,5R,7aS)-5-Hydroxy-7a-methyl-1-oxooctahydro-1H-inden-4-yl]-3-oxopropanoyl-CoA + CoA <=> (3aS,4S,5R,7aS)-5-Hydroxy-7a-methyl-1-oxooctahydro-1H-indene-4-carboxyl-CoA + Acetyl-CoA (R13479, EC 2.3.1.16). Catalysed by acetyl-CoA acyltransferase: fadA.
- 9-Carboxy-6-methyl-3,7-dioxononanoyl-CoA <=> 7-Carboxy-4-methyl-5-oxoheptanoyl-CoA. 9-Carboxy-6-methyl-3,7-dioxononanoyl-CoA + CoA <=> 7-Carboxy-4-methyl-5-oxoheptanoyl-CoA + Acetyl-CoA (R13483, EC 2.3.1.16). Catalysed by acetyl-CoA acyltransferase: fadA.

## Other genes on the map
- fdx (IHE35_06155): ferredoxin, 2Fe-2S [K04755]
- sfnG (IHE35_00740): dimethylsulfone monooxygenase [K17228; EC 1.14.14.35]

## Modules complete in this genome
- Benzoate degradation, benzoate => catechol / methylbenzoate => methylcatechol (M00551)
